AGORA 1.03 Methylobacterium populi BJ001: Nitrogen metabolism
Organism: Methylobacterium populi BJ001
10 reactions and 9 genes.

- Cyanate + H2O → Carbamate in the cytosol. carbamate hydro-lyase, encoded by g.1485.peg.2155.
- Carbamate + 2 H+ ⇌ CO2 + Ammonium in the cytosol. carbamate hydro-lyase, encoded by g.1485.peg.2155.
- 6 Oxidized ferredoxin + 4 H2O + 2 Ammonium ⇌ 6 Reduced ferredoxin + 4 H+ + 2 Nitrite in the cytosol. Ferredoxin--nitrite reductase (EC 1.7.7.1), encoded by g.1485.peg.4988.
- NADH + 2 Nitric oxide + 2 O2 → H+ + NAD+ + 2 Nitrate in the cytosol. nitric oxide dioxygenase (EC 1.14.12.17), encoded by g.1485.peg.5242.
- 2 H+ [cytosol] + Nitrate [cytosol] + Ubiquinol-8 [cytosol] → H2O [cytosol] + 2 H+ [extracellular space] + Nitrite [cytosol] + Ubiquinone-8 [cytosol]. Nitrate reductase (Ubiquinol-8), encoded by g.1485.peg.2864 or g.1485.peg.4746.
- 2 H+ [cytosol] + Menaquinol 8 [cytosol] + Nitrate [cytosol] → H2O [cytosol] + 2 H+ [extracellular space] + Menaquinone 8 [cytosol] + Nitrite [cytosol]. Nitrate reductase (Menaquinol-8), encoded by g.1485.peg.4767 or (g.1485.peg.2864 or g.1485.peg.4746).
- H+ + NADH + Nitrate → H2O + NAD+ + Nitrite in the cytosol. nitrate reductase NADH, encoded by 441620.7.peg.3474 and 441620.7.peg.5039.
- H+ + NADPH + Nitrate → H2O + NADP+ + Nitrite in the cytosol. nitrate reductase NADPH, encoded by 441620.7.peg.3474 and 441620.7.peg.5039.
- NADPH + 2 Nitric oxide + 2 O2 → H+ + NADP+ + 2 Nitrate in the cytosol. nitric oxide dioxygenase (EC 1.14.12.17), encoded by g.1485.peg.5242.
- H2O + 2 H+ + (-)-Ureidoglycolate → CO2 + glyoxylate + 2 Ammonium in the cytosol. Ureidoglycolate hydrolase (EC 3.5.1.116, 3.5.3.19), encoded by g.1485.peg.658.